One subsystem of 1496.16373.PATRIC.KEGGprot.bhi (csbl/cdifficile_diet_interactions), a genome-scale metabolic model of an organism or community that the file does not name: 3 reactions and 4 genes.
The model file names no subsystems; reactions are grouped by the subsystem or pathway that their identifiers have in BiGG, VMH, KEGG or MetaCyc, so a group may be only a fragment of its pathway.
The model names genes by KEGG entries, such as kphy:AOZ06_24390. These are probably homologs, not this organism's own genes.

1. 4-isopropenyl-7-methyloxepan-2-one lactonohydrolase, EC 3.1.1.83
   (4S,7R)-4-Isopropenyl-7-methyl-2-oxo-oxepanone + H2O -> (3S)-6-Hydroxy-3-isopropenyl-heptanoate + H+  (cytosol)
   Genes: kphy:AOZ06_24390 or lmoi:VV02_16325

2. Perillyl-alcohol:NAD+ oxidoreductase, EC 1.1.1.144
   Perillyl alcohol + NAD <-> Perillaldehyde + NADH + H+  (cytosol)
   Genes: ag:AAC25032

3. Aldehyde:NAD+ oxidoreductase, EC 1.2.1.3
   H2O + NAD + Perillaldehyde <-> Perillic acid + NADH + 2 H+  (cytosol)
   Genes: cdf:CD630_22060

Genes: kphy:AOZ06_24390, lmoi:VV02_16325, ag:AAC25032, cdf:CD630_22060

Subsystem: Limonene and pinene degradation